One subsystem of AGORA2 Bacillus subtilis subsp subtilis str NCIB 3610, a genome-scale metabolic model of Bacillus subtilis subsp subtilis str NCIB 3610, version 2.01: 9 reactions and 5 genes.

1. Glycerone Phosphate Phosphohydrolase (Fostamatinib)
   O2 [extracellular space] + R788 (Fostamatinib) [extracellular space] -> CO2 [extracellular space] + H+ [cytosol] + phosphate [cytosol] + R406 [extracellular space]
   Genes: 535026.3.1008.peg or 535026.3.620.peg

2. Balsalazide Microbiota azo-reduction (NADP)
   Balsalazide + 2 H+ + 2 NADPH <-> 5-Aminosalicylic Acid (Mesalamine) + 4-Aminobenzoyl-Beta-Alanine + 2 NADP+  (cytosol)
   Genes: 535026.3.1001_4.peg

3. 5-aminosalicylic acid acetylation
   5-Aminosalicylic Acid (Mesalamine) + Acetyl-CoA -> N-Acetyl-5-Aminosalicylic Acid + CoA  (cytosol)
   Genes: 535026.3.3706_48.peg

4. Olsalazine Microbiota azo-reduction (NADP)
   2 H+ + 2 NADPH + Olsalazine <-> 2 5-Aminosalicylic Acid (Mesalamine) + 2 NADP+  (cytosol)
   Genes: 535026.3.1001_4.peg

5. Sulfasalazine Microbiota azo-reduction (NADP)
   3 H+ + 2 NADPH + Sulfasalazine <-> 5-Aminosalicylic Acid (Mesalamine) + 2 NADP+ + Sulfapyridine  (cytosol)
   Genes: 535026.3.1001_4.peg

6. Cytidine Deaminase (Gemcitabine)
   Gemcitabine + H2O + H+ -> 2,2-Difluorodeoxyuridine + Ammonium  (cytosol)
   Genes: 535026.3.2697.peg

7. 5-aminosalicylic acid acetylation
   Acetyl-CoA + Isoniazid <-> N-Acetylisoniazid + CoA  (cytosol)
   Genes: 535026.3.3706_48.peg

8. Neoprontosil Microbiota azo-reduction (NADP)
   5 H+ + 5 NADPH + Neoprontosil + 2 Ammonium <-> 4 H2O + 5 NADP+ + 3 Sulfanilamide  (cytosol)
   Genes: 535026.3.1001_4.peg

9. Prontosil Microbiota azo-reduction (NADP)
   2 H+ + 2 NADPH + Prontosil <-> 2 NADP+ + Sulfanilamide + 1,2,4-Triaminobenzene  (cytosol)
   Genes: 535026.3.1001_4.peg

Subsystem: Drug metabolism